A KEGG organism pathway
Organism: Klebsiella sp. MPUS7 (Prokaryotes > Bacteria > Enterobacteria > Klebsiella)
Genes are placed on KEGG's reference pathway by orthology. The organism may not use every step.
Only part of this genome's gene assignments is listed here.

Reactions
  2-Fluorobenzoate => 2-Fluorocyclohexadiene-cis,cis-1,2-diol-1-carboxylate. 2-Fluorobenzoate + NADH + H+ + Oxygen <=> 2-Fluorocyclohexadiene-cis,cis-1,2-diol-1-carboxylate + NAD+ (R08100, EC 1.14.12.10). Catalysed by benzoate/toluate 1,2-dioxygenase subunit beta: benB (GUC22_13635).
  2-Fluorobenzoate => 6-Fluorocyclohexadiene-cis,cis-1,2-diol-1-carboxylate. 2-Fluorobenzoate + NADH + H+ + Oxygen <=> 6-Fluorocyclohexadiene-cis,cis-1,2-diol-1-carboxylate + NAD+ (R08101, EC 1.14.12.10). Catalysed by benzoate/toluate 1,2-dioxygenase subunit beta: benB.
  3-Fluorocatechol => 2-Fluoro-cis,cis-muconate. 3-Fluorocatechol + Oxygen <=> 2-Fluoro-cis,cis-muconate (R08114, EC 1.13.11.1). Catalysed by catechol 1,2-dioxygenase: catA (GUC22_13645).
  4-Fluorocatechol => 3-Fluoro-cis,cis-muconate. 4-Fluorocatechol + Oxygen <=> 3-Fluoro-cis,cis-muconate (R08115, EC 1.13.11.1). Catalysed by catechol 1,2-dioxygenase: catA.
  3-Fluorobenzoate => 3-Fluorocyclohexadiene-cis,cis-1,2-diol-1-carboxylate. 3-Fluorobenzoate + NADH + Oxygen + H+ <=> 3-Fluorocyclohexadiene-cis,cis-1,2-diol-1-carboxylate + NAD+ (R08108, EC 1.14.12.10). Catalysed by benzoate/toluate 1,2-dioxygenase subunit beta: benB.
  3-Fluorocyclohexadiene-cis,cis-1,2-diol-1-carboxylate => 3-Fluorocatechol. 3-Fluorocyclohexadiene-cis,cis-1,2-diol-1-carboxylate + NAD+ <=> 3-Fluorocatechol + NADH + CO2 + H+ (R08111, EC 1.3.1.25). Catalysed by dihydroxycyclohexadiene carboxylate dehydrogenase: GUC22_13625.
  3-Fluorobenzoate => 5-Fluorocyclohexadiene-cis,cis-1,2-diol-1-carboxylate. 3-Fluorobenzoate + NADH + H+ + Oxygen <=> 5-Fluorocyclohexadiene-cis,cis-1,2-diol-1-carboxylate + NAD+ (R08109, EC 1.14.12.10). Catalysed by benzoate/toluate 1,2-dioxygenase subunit beta: benB.
  5-Fluorocyclohexadiene-cis,cis-1,2-diol-1-carboxylate => 4-Fluorocatechol. 5-Fluorocyclohexadiene-cis,cis-1,2-diol-1-carboxylate + NAD+ <=> 4-Fluorocatechol + NADH + CO2 + H+ (R08112, EC 1.3.1.25). Catalysed by dihydroxycyclohexadiene carboxylate dehydrogenase: GUC22_13625.
  4-Fluorobenzoate => 4-Fluorocyclohexadiene-cis,cis-1,2-diol-1-carboxylate. 4-Fluorobenzoate + NADH + H+ + Oxygen <=> 4-Fluorocyclohexadiene-cis,cis-1,2-diol-1-carboxylate + NAD+ (R08110, EC 1.14.12.10). Catalysed by benzoate/toluate 1,2-dioxygenase subunit beta: benB.
  4-Fluorocyclohexadiene-cis,cis-1,2-diol-1-carboxylate => 4-Fluorocatechol. 4-Fluorocyclohexadiene-cis,cis-1,2-diol-1-carboxylate + NAD+ <=> 4-Fluorocatechol + NADH + CO2 + H+ (R08113, EC 1.3.1.25). Catalysed by dihydroxycyclohexadiene carboxylate dehydrogenase: GUC22_13625.

This pathway is Fluorobenzoate degradation - Klebsiella sp. MPUS7.
KEGG pathway klp00364
Class: Metabolism > Xenobiotics biodegradation and metabolism
